One subsystem of NceranaePA08_1199 (maureencarey/paradigm), a genome-scale metabolic model of an organism or community that the file does not name: 3 reactions and 2 genes.
The model file names no subsystems; reactions are grouped by the subsystem or pathway that their identifiers have in BiGG, VMH, KEGG or MetaCyc, so a group may be only a fragment of its pathway.

1. Methionine adenosyltransferase, EC 2.5.1.6
   ATP + H2O + L-Methionine → S-Adenosyl-L-methionine + Phosphate + Diphosphate  (cytoplasm)
   Genes: AAJ76_2600043692-t41_1-p1

2. Diphthine synthase, EC 2.1.1.98
   S-Adenosyl-L-methionine + 2 3 Carboxy 3 aminopropyl L histidine → S-Adenosyl-L-homocysteine + 2 3 Carboxy 3 methylammonio propyl L histidine + H+  (cytoplasm)
   Genes: AAJ76_3700033649-t41_1-p1

3. Methionine adenosyltransferase, mitochondria, EC 2.5.1.6
   ATP + H2O + L-Methionine → S-Adenosyl-L-methionine + H+ + Phosphate + Diphosphate  (cytoplasm)
   Genes: AAJ76_2600043692-t41_1-p1

Subsystem: Methionine Metabolism